Unassigned in Lactobacillus fermentum IFO 3956
Subsystem of AGORA2 Lactobacillus fermentum IFO 3956, a genome-scale metabolic model of Lactobacillus fermentum IFO 3956, version 2.01. It holds 3 reactions and 2 genes.
Reactions are grouped by the subsystem they have in other AGORA2 strains.

- ATP + D-glycerate => 3-Phospho-D-glycerate + ADP + H+ in the cytoplasm. ATP:(R)-Glycerate 3-Phosphotransferase Ec:2.7.1.31, encoded by 334390.12.peg.562.
- Isocitrate + NADP+ <=> oxalatosuccinate(3-) + H+ + NADPH in the cytoplasm. Isocitrate:NADP+ Oxidoreductase (Decarboxylating) Ec:1.1.1.42, encoded by 334390.12.peg.1086.
- oxalatosuccinate(3-) + H+ => 2-Oxoglutarate + CO2 in the cytoplasm. Oxalosuccinate:NADP+ Oxidoreductase (Decarboxylating) Ec:1.1.1.42, encoded by 334390.12.peg.1086.

Genes: 334390.12.peg.1086, 334390.12.peg.562